One subsystem of P1_G12 (Mvgnu/glyclact), a genome-scale metabolic model of an organism or community that the file does not name: 22 reactions and 44 genes.
The model file names no subsystems; reactions are grouped by the subsystem or pathway that their identifiers have in BiGG, VMH, KEGG or MetaCyc, so a group may be only a fragment of its pathway.

1. Enolase, EC 4.2.1.11
   D-Glycerate 2-phosphate <-> H2O + Phosphoenolpyruvate  (cytosol)
   Genes: KJGGLKMO_02186
   Rhea 10164, 10165; KEGG R00658; MetaNetX MNXR97932

2. Pyruvate kinase, EC 2.7.1.40
   ADP + H+ + Phosphoenolpyruvate -> ATP + Pyruvate  (cytosol)
   Genes: KJGGLKMO_00069 or KJGGLKMO_00366 or KJGGLKMO_00966
   Rhea 18157, 18158; KEGG R00200; MetaNetX MNXR103371

3. Pyruvate dehydrogenase, EC 1.2.1.51, 1.2.4.1, 1.8.1.4, 2.3.1.12
   CoA + NAD+ + Pyruvate -> Acetyl-CoA + CO2 + NADH  (cytosol)
   Genes: (KJGGLKMO_03454 and KJGGLKMO_03456) or (KJGGLKMO_03454 and KJGGLKMO_03455 and KJGGLKMO_03456)
   Rhea 28042, 28043; KEGG R00209; MetaNetX MNXR102425

4. Phosphoenolpyruvate synthase, EC 2.7.9.2
   ATP + H2O + Pyruvate -> AMP + 2 H+ + Phosphoenolpyruvate + Phosphate  (cytosol)
   Genes: KJGGLKMO_00336
   Rhea 11364, 11365; KEGG R00199; MetaNetX MNXR103140

5. Glucose-1-phosphatase, EC 3.1.3.10
   D-Glucose 1-phosphate + H2O -> D-Glucose + Phosphate  (cytosol)
   Genes: KJGGLKMO_01533 or KJGGLKMO_02590 or KJGGLKMO_04565
   Rhea 19933, 19934; KEGG R00304; MetaNetX MNXR99844

6. Hexokinase (D-glucose:ATP), EC 2.7.1.1, 2.7.1.2
   ATP + D-Glucose -> ADP + D-Glucose 6-phosphate + H+  (cytosol)
   Genes: KJGGLKMO_00508 or KJGGLKMO_01611 or KJGGLKMO_02984 or KJGGLKMO_03996
   Rhea 17825, 17826; KEGG R00299; MetaNetX MNXR100612

7. G6PI2_2
   D-Glucose 6-phosphate <-> Alpha-D-glucose 6 phosphate  (cytosol)

8. Glucose-6-phosphate phosphatase, EC 3.1.3.58, 3.1.3.9
   D-Glucose 6-phosphate + H2O -> D-Glucose + Phosphate  (cytosol)
   Genes: KJGGLKMO_01533 or KJGGLKMO_03144 or KJGGLKMO_04651
   Rhea 16689, 16690; KEGG R00303; MetaNetX MNXR99912

9. Glucose-6-phosphate isomerase, EC 5.3.1.9
   D-Glucose 6-phosphate <-> D-Fructose 6-phosphate  (cytosol)
   Genes: KJGGLKMO_04229
   MetaNetX MNXR102535

10. Fructose 6-phosphate aldolase, EC 4.1.2
   D-Fructose 6-phosphate <-> Dihydroxyacetone + Glyceraldehyde 3-phosphate  (cytosol)
   Genes: KJGGLKMO_03147 or KJGGLKMO_04484
   Rhea 28002, 28003; MetaNetX MNXR99075

11. Fructose-bisphosphate aldolase, EC 4.1.2.13
   D-Fructose 1,6-bisphosphate <-> Dihydroxyacetone phosphate + Glyceraldehyde 3-phosphate  (cytosol)
   Genes: KJGGLKMO_00197 or KJGGLKMO_01332 or KJGGLKMO_02332 or KJGGLKMO_02678 or KJGGLKMO_02679 or KJGGLKMO_04298
   Rhea 14729, 14730; KEGG R01068; MetaNetX MNXR99459

12. Triose-phosphate isomerase, EC 5.3.1.1
   Dihydroxyacetone phosphate <-> Glyceraldehyde 3-phosphate  (cytosol)
   Genes: KJGGLKMO_04515
   Rhea 18585, 18586; KEGG R01015; MetaNetX MNXR104918

13. Glyceraldehyde-3-phosphate dehydrogenase, EC 1.2.1.12, 1.2.1.59
   Glyceraldehyde 3-phosphate + NAD+ + Phosphate <-> 3-Phospho-D-glyceroyl phosphate + H+ + NADH  (cytosol)
   Genes: KJGGLKMO_00189 or KJGGLKMO_00409 or KJGGLKMO_00692
   Rhea 10300, 10301; KEGG R01061; MetaNetX MNXR100040

14. Glyceraldehyde-3-phosphate dehydrogenase (NAD(P)+) (phosphorylating), EC 1.2.1.13, 1.2.1.59
   3-Phospho-D-glyceroyl phosphate + H+ + NADPH -> Glyceraldehyde 3-phosphate + NADP+ + Phosphate  (cytosol)
   Genes: KJGGLKMO_00409 or KJGGLKMO_00692
   Rhea 10296, 10297; KEGG R01063; MetaNetX MNXR100041

15. Phosphoglycerate kinase, EC 2.7.2.3
   3-Phospho-D-glycerate + ATP <-> 3-Phospho-D-glyceroyl phosphate + ADP  (cytosol)
   Genes: KJGGLKMO_02333
   Rhea 14801, 14802; KEGG R01512; MetaNetX MNXR102538

16. Phosphofructokinase, EC 2.7.1.11
   ATP + D-Fructose 6-phosphate -> ADP + D-Fructose 1,6-bisphosphate + H+  (cytosol)
   Genes: KJGGLKMO_00244 or KJGGLKMO_04520
   Rhea 16109, 16110; MetaNetX MNXR102507

17. Fructose-bisphosphatase, EC 3.1.3.11
   D-Fructose 1,6-bisphosphate + H2O -> D-Fructose 6-phosphate + Phosphate  (cytosol)
   Genes: KJGGLKMO_02590 or KJGGLKMO_03734 or KJGGLKMO_04510
   Rhea 11064, 11065; MetaNetX MNXR99465

18. Glucose-1-phosphatase, EC 3.1.3.10
   D-Glucose 1-phosphate + H2O -> D-Glucose + Phosphate  (periplasm)
   Genes: KJGGLKMO_01781 or KJGGLKMO_03351
   Rhea 19933, 19934; KEGG R00304; MetaNetX MNXR99844

19. Glucose-1-phosphate adenylyltransferase, EC 2.7.7.27
   ATP + D-Glucose 1-phosphate + H+ -> ADPglucose + Diphosphate  (cytosol)
   Genes: KJGGLKMO_02892
   Rhea 12120, 12121; KEGG R00948; MetaNetX MNXR100243

20. Phosphoglycerate mutase, EC 5.4.2.1, 5.4.2.11, 5.4.2.12
   D-Glycerate 2-phosphate <-> 3-Phospho-D-glycerate  (cytosol)
   Genes: KJGGLKMO_00081 or KJGGLKMO_02719 or KJGGLKMO_03070 or KJGGLKMO_03583
   Rhea 15901, 15902; KEGG R01518; MetaNetX MNXR102547

21. 1,4-alpha-glucan branching enzyme (glycogen -> bglycogen), EC 2.4.1.18
   Glycogen C6H10O5 -> Branching glycogen  (cytosol)
   Genes: KJGGLKMO_02890
   MetaNetX MNXR100155

22. Glycogen debranching enzyme (bglycogen -> glycogen), EC 2.4.1.18
   Branching glycogen -> Glycogen C6H10O5  (cytosol)
   Genes: KJGGLKMO_02891
   MetaNetX MNXR100155

Subsystem: Glycolysis / Gluconeogenesis